Histidine Biosynthesis in Hydrogenovibrio crunogenus
Subsystem of Core39765.1 SEED model (ModelSEED/ProjectNotebooks), a genome-scale metabolic model of Hydrogenovibrio crunogenus. It holds 9 reactions and 10 genes.

1. 5-Amino-2-oxopentanoate:2-oxoglutarate aminotransferase (rxn02320), EC 2.6.1.9
   2-Oxoglutarate + L-histidinol-phosphate <=> L-Glutamate + imidazole acetol-phosphate  (cytosol)
   Genes: peg.908

2. L-Histidinol-phosphate phosphohydrolase (rxn02160), EC 3.1.3.15
   H2O + L-histidinol-phosphate => Phosphate + H+ + L-Histidinol  (cytosol)
   Genes: peg.20

3. L-Histidinol:NAD+ oxidoreductase (rxn02159), EC 1.1.1.23
   NAD + L-Histidinol <=> NADH + H+ + L-Histidinal  (cytosol)
   Genes: peg.1940

4. L-Histidinal:NAD+ oxidoreductase (rxn00863), EC 1.1.1.23
   H2O + NAD + L-Histidinal <=> NADH + 2 H+ + L-Histidine  (cytosol)
   Genes: peg.1940

5. 1-(5-Phospho-D-ribosyl)-ATP:pyrophosphate phosphoribosyl-transferase (rxn00789), EC 2.4.2.17
   ATP + PRPP => PPi + Phosphoribosyl-ATP  (cytosol)
   Genes: peg.1939 and peg.2049

6. Phosphoribosyl-ATP pyrophosphohydrolase (rxn02834), EC 3.6.1.31
   H2O + Phosphoribosyl-ATP => PPi + Phosphoribosyl-AMP  (cytosol)
   Genes: peg.1268 and peg.2162

7. 1-(5-phospho-D-ribosyl)-AMP 1,6-hydrolase (rxn02835), EC 3.5.4.19
   H2O + Phosphoribosyl-AMP <=> phosphoribosylformiminoaicar-phosphate  (cytosol)
   Genes: peg.1268 and peg.2162

8. Imidazole-glycerol-3-phosphate synthase (rxn03135), EC 2.4.2.-
   L-Glutamine + phosphoribulosylformimino-AICAR-phosphate => L-Glutamate + H+ + D-erythro-imidazol-glycerol-phosphate + AICAR  (cytosol)
   Genes: peg.1269 and peg.1271

9. D-erythro-1-(Imidazol-4-yl)glycerol 3-phosphate hydro-lyase (rxn02473), EC 4.2.1.19
   D-erythro-imidazol-glycerol-phosphate => H2O + imidazole acetol-phosphate  (cytosol)
   Genes: peg.1272